Alanine and aspartate metabolism in Bacillus mycoides BtB2 4
Subsystem of AGORA2 Bacillus mycoides BtB2 4, a genome-scale metabolic model of Bacillus mycoides BtB2 4, version 2.01. It holds 11 reactions and 27 genes.

- L-alanine + H2O + NAD+ => H+ + NADH + Ammonium + Pyruvate in the cytosol. L-alanine dehydrogenase (EC 1.4.1.1), encoded by 1053197.3.447.peg or 1053197.3.4506.peg or 1053197.3.5580.peg.
- L-alanine <=> D-alanine in the cytosol. Alanine Racemase (EC 5.1.1.1), encoded by 1053197.3.163.peg or 1053197.3.1891.peg. Rhea 20252; KEGG R00401; MetaNetX MNXR95693.
- 2 D-alanine + ATP => ADP + D-Alanyl-D-alanine + H+ + phosphate in the cytosol. D-alanine--D-alanine ligase (EC 6.3.2.4), no gene assigned. MetaNetX MNXR614.
- D-alanine + FAD + H2O => FADH2 + Ammonium + Pyruvate in the cytosol. D-Amino acid dehydrogenase (EC 1.4.99.1), encoded by Bacillus_mycoides_BtB2_4__.RAST.CDS.2473. MetaNetX MNXR82105.
- N(omega)-(L-Arginino)succinate <=> L-arginine + Fumarate in the cytosol. Argininosuccinate Lyase (EC 4.3.2.1), encoded by 1053197.3.203_25.peg or 1053197.3.3359_26.peg or 1053197.3.4514_26.peg. Rhea 24023; KEGG R01086; MetaNetX MNXR95948.
- L-aspartate + ATP + L-citrulline => AMP + N(omega)-(L-Arginino)succinate + H+ + Diphosphate in the cytosol. Argininosuccinate Synthase (EC 6.3.4.5), encoded by 1053197.3.4515_23.peg. Rhea 10935; KEGG R01954; MetaNetX MNXR95949.
- L-aspartate + ATP + L-glutamine + H2O => AMP + L-asparagine + L-glutamate + H+ + Diphosphate in the cytosol. Asparagine Synthase (Glutamine-Hydrolysing) (EC 6.3.5.4), encoded by 1053197.3.1582_11.peg or 1053197.3.2057_11.peg or 1053197.3.3505_11.peg or 1053197.3.991_11.peg. Rhea 12231; KEGG R00578; MetaNetX MNXR96059.
- L-asparagine + H2O => L-aspartate + Ammonium in the cytosol. L-Asparagine Amidohydrolase / Cyanoamino Acid Metabolism / Nitrogen Metabolism Ec:3.5.1.1 Ec:3.5.1.38, encoded by 1053197.3.1366_15.peg. MetaNetX MNXR81754.
- L-aspartate + ATP + Ammonium => AMP + L-asparagine + H+ + Diphosphate in the cytosol. asparagine synthetase (EC 6.3.1.1), encoded by 1053197.3.1641.peg. MetaNetX MNXR81756.
- L-aspartate => Fumarate + Ammonium in the cytosol. L-aspartase (EC 4.3.1.1), encoded by Bacillus_mycoides_BtB2_4__.RAST.CDS.1650 or Bacillus_mycoides_BtB2_4__.RAST.CDS.469. Rhea 16604; KEGG R00490; MetaNetX MNXR96099.
- 2-Oxoglutarate + L-aspartate <=> L-glutamate + Oxaloacetate in the cytosol. Aspartate Transaminase (EC 2.6.1.1), encoded by 1053197.3.1419.peg or 1053197.3.1813.peg or 1053197.3.2405.peg or 1053197.3.2417.peg or 1053197.3.2486.peg or 1053197.3.2538.peg or 1053197.3.2860.peg or 1053197.3.3586.peg or 1053197.3.4791.peg. Rhea 21827; KEGG R00355; MetaNetX MNXR96079.

Genes: 1053197.3.447.peg, 1053197.3.4506.peg, 1053197.3.5580.peg, 1053197.3.163.peg, 1053197.3.1891.peg, 1053197.3.203_25.peg, 1053197.3.3359_26.peg, 1053197.3.4514_26.peg, 1053197.3.4515_23.peg, 1053197.3.1582_11.peg, 1053197.3.2057_11.peg, 1053197.3.3505_11.peg, 1053197.3.991_11.peg, 1053197.3.1641.peg, Bacillus_mycoides_BtB2_4__.RAST.CDS.1650, Bacillus_mycoides_BtB2_4__.RAST.CDS.469, 1053197.3.1419.peg, 1053197.3.1813.peg, 1053197.3.2405.peg, 1053197.3.2417.peg, 1053197.3.2486.peg, 1053197.3.2538.peg, 1053197.3.2860.peg, 1053197.3.3586.peg, 1053197.3.4791.peg, Bacillus_mycoides_BtB2_4__.RAST.CDS.2473, 1053197.3.1366_15.peg